Cardiolipin Biosynthesis CL(14:0/i-15:0/18:0/18:0) (SMP0203343)

Organism: Homo sapiens
Category: Metabolic

Summary
Cardiolipin (CL) is an important component of the inner mitochondrial membrane where it constitutes about 20% of the total lipid composition. It is essential for the optimal function of numerous enzymes that are involved in mitochondrial energy metabolism (Wikipedia). Cardiolipin biosynthesis occurs mainly in the mitochondria, but there also exists an alternative synthesis route for CDP-diacylglycerol that takes place in the endoplasmic reticulum. This second route may supplement this pathway. All membrane-localized enzymes are coloured dark green in the image. First, dihydroxyacetone phosphate (or glycerone phosphate) from glycolysis is used by the cytosolic enzyme glycerol-3-phosphate dehydrogenase [NAD(+)] to synthesize sn-glycerol 3-phosphate. Second, the mitochondrial outer membrane enzyme glycerol-3-phosphate acyltransferase esterifies an acyl-group to the sn-1 position of sn-glycerol 3-phosphate to form 1-acyl-sn-glycerol 3-phosphate (lysophosphatidic acid or LPA). Third, the enzyme 1-acyl-sn-glycerol-3-phosphate acyltransferase converts LPA into phosphatidic acid (PA or 1,2-diacyl-sn-glycerol 3-phosphate) by esterifying an acyl-group to the sn-2 position of the glycerol backbone. PA is then transferred to the inner mitochondrial membrane to continue cardiolipin synthesis. Fourth, magnesium-dependent phosphatidate cytidylyltransferase catalyzes the conversion of PA into CDP-diacylglycerol. Fifth, CDP-diacylglycerol--glycerol-3-phosphate 3-phosphatidyltransferase synthesizes phosphatidylglycerophosphate (PGP). Sixth, phosphatidylglycerophosphatase and protein-tyrosine phosphatase dephosphorylates PGP to form phosphatidylglycerol (PG). Last, cardiolipin synthase catalyzes the synthesis of cardiolipin by transferring a phosphatidyl group from a second CDP-diacylglycerol to PG. It requires a divalent metal cation cofactor.

Reactions among these elements
1. Dihydroxyacetone phosphate + NADH => Glycerol 3-phosphate + NAD; catalyst: Glycerol-3-phosphate dehydrogenase [NAD(+)], cytoplasmic (GPD1)
2. Tetradecanoyl-CoA  + Glycerol 3-phosphate => Coenzyme A + LysoPA(14:0/0:0); catalyst: Glycerol-3-phosphate acyltransferase (GPAM), glycerol-3-phosphate acyltransferase

Proteins
Glycerol-3-phosphate dehydrogenase [NAD(+)], cytoplasmic (GPD1, P21695); 1-Acyl-sn-glycerol-3-phosphate acyltransferase epsilon (AGPAT5, Q9NUQ2); Phosphatidate cytidylyltransferase 2 (CDS2, O95674); CDP-diacylglycerol--glycerol-3-phosphate 3-phosphatidyltransferase, mitochondrial (PGS1, Q32NB8); Phosphatidylglycerophosphatase and protein-tyrosine phosphatase 1 (PTPMT1, Q8WUK0); Cardiolipin synthase (CRLS1, Q9UJA2); Glycerol-3-phosphate acyltransferase

Genes in the diagram
GPAM

Metabolites
CDP-DG(18:0/18:0); Coenzyme A; Cytidine monophosphate; Cytidine triphosphate; Dihydroxyacetone phosphate; Glycerol 3-phosphate; Hydrogen Ion; Isopentadecanoyl-CoA; LysoPA(14:0/0:0); NAD; NADH; PA(14:0/i-15:0); PG(16:0/16:0); Phosphate; Pyrophosphate; Tetradecanoyl-CoA ; Water

References
PMID 16678169, PMID 21173190, PMID 22409430, PMID 16460752, PMID 24549054, PMID 7772607, PMID 14702039, PMID 17974005